One subsystem of EMBL GEMs Butyrivibrio proteoclasticus P18, a genome-scale metabolic model of Butyrivibrio proteoclasticus P18: 20 reactions and 28 genes.
The model file names no subsystems; reactions are grouped by the subsystem or pathway that their identifiers have in BiGG, VMH, KEGG or MetaCyc, so a group may be only a fragment of its pathway.

1. Enolase, EC 4.2.1.11
   D-Glycerate 2-phosphate <=> H2O + Phosphoenolpyruvate  (cytosol)
   Genes: WP_074891897.1

2. Pyruvate kinase, EC 2.7.1.40
   ADP + H+ + Phosphoenolpyruvate => ATP + Pyruvate  (cytosol)
   Genes: WP_074888687.1

3. L-lactate dehydrogenase, EC 1.1.1.27
   L-Lactate + NAD+ <=> H+ + NADH + Pyruvate  (cytosol)
   Genes: WP_074891581.1

4. Glucose-1-phosphatase, EC 3.1.3.10
   D-Glucose 1-phosphate + H2O => D-Glucose + Phosphate  (periplasm)
   Genes: WP_074885154.1

5. Glucose 6 phosphate isomerase, EC 5.3.1.9
   Beta D glucose 6 phosphate <=> D-Fructose 6-phosphate  (cytosol)
   Genes: WP_074887094.1

6. Phosphofructokinase, EC 2.7.1.11
   ATP + D-Fructose 6-phosphate => ADP + D-Fructose 1,6-bisphosphate + H+  (cytosol)
   Genes: WP_022775861.1 or WP_074884011.1 or WP_074888963.1 or WP_074891133.1

7. Fructose-bisphosphate aldolase, EC 4.1.2.13
   D-Fructose 1,6-bisphosphate <=> Dihydroxyacetone phosphate + Glyceraldehyde 3-phosphate  (cytosol)
   Genes: WP_074886865.1

8. Triose-phosphate isomerase, EC 5.3.1.1
   Dihydroxyacetone phosphate <=> Glyceraldehyde 3-phosphate  (cytosol)
   Genes: WP_022773064.1

9. Glyceraldehyde-3-phosphate dehydrogenase, EC 1.2.1.59
   Glyceraldehyde 3-phosphate + NAD+ + Phosphate <=> 3-Phospho-D-glyceroyl phosphate + H+ + NADH  (cytosol)
   Genes: WP_022773061.1

10. Phosphoglycerate kinase, EC 2.7.2.3
   3-Phospho-D-glycerate + ATP <=> 3-Phospho-D-glyceroyl phosphate + ADP  (cytosol)
   Genes: WP_074884685.1

11. Fructose-bisphosphatase, EC 3.1.3.11
   D-Fructose 1,6-bisphosphate + H2O => D-Fructose 6-phosphate + Phosphate  (cytosol)
   Genes: WP_074885087.1

12. Glucose-6-phosphate isomerase, EC 5.3.1.9
   D-Glucose 6-phosphate <=> D-Fructose 6-phosphate  (cytosol)
   Genes: WP_074887094.1

13. Phosphoglycerate mutase, EC 5.4.2.12
   D-Glycerate 2-phosphate <=> 3-Phospho-D-glycerate  (cytosol)
   Genes: WP_074883322.1 or WP_074891460.1 or WP_074891524.1

14. Glucose-1-phosphatase, EC 3.1.3.10
   D-Glucose 1-phosphate + H2O => D-Glucose + Phosphate  (cytosol)
   Genes: WP_074885154.1

15. Hexokinase (D-glucose:ATP), EC 2.7.1.2
   ATP + D-Glucose => ADP + D-Glucose 6-phosphate + H+  (cytosol)
   Genes: WP_074888536.1 or WP_083413502.1

16. 1,4-alpha-glucan branching enzyme (glycogen -> bglycogen), EC 2.4.1.18
   Glycogen => Branching glycogen  (cytosol)
   Genes: WP_074883492.1 or WP_074890284.1

17. Glycogen phosphorylase, EC 2.4.1.1
   Branching glycogen + Phosphate => D-Glucose 1-phosphate  (cytosol)
   Genes: WP_074887991.1 or WP_074888251.1

18. Glucose-1-phosphate adenylyltransferase, EC 2.7.7.27
   ATP + D-Glucose 1-phosphate + H+ => ADPglucose + Diphosphate  (cytosol)
   Genes: WP_074885770.1 or WP_074885773.1 or WP_074888405.1 or WP_074888408.1

19. Glycogen synthase (ADPGlc), EC 2.4.1.21
   ADPglucose => ADP + Glycogen + H+  (cytosol)
   Genes: WP_074890069.1

20. Glycogen phosphorylase
   Glycogen + Phosphate => D-Glucose 1-phosphate  (cytosol)
   Genes: WP_074887991.1 or WP_074888251.1 or WP_074890284.1

Subsystem: Glycolysis / Gluconeogenesis